Organism: Homo sapiens
Category: Metabolic

Summary
A triglyceride (TG, triacylglycerol, TAG, or triacylglyceride) is an ester derived from glycerol and three fatty acids. Triglycerides are the main constituents of body fat in humans and other animals, as well as vegetable fat. They are also present in the blood to enable the bidirectional transference of adipose fat and blood glucose from the liver, and are a major component of human skin oils. (Wikipedia) De novo biosynthesis of triglycerides is also known as the phosphatidic acid pathway, and it is mainly associated with the liver and adipose tissue. All membrane-localized enzymes are coloured dark green in the image. First, dihydroxyacetone phosphate (or glycerone phosphate) from glycolysis is used by the cytosolic enzyme glycerol-3-phosphate dehydrogenase [NAD(+)] to synthesize sn-glycerol 3-phosphate. Second, the mitochondrial outer membrane enzyme glycerol-3-phosphate acyltransferase esterifies an acyl-group to the sn-1 position of sn-glycerol 3-phosphate to form 1-acyl-sn-glycerol 3-phosphate (lysophosphatidic acid or LPA). The next three steps are localized to the endoplasmic reticulum membrane. The enzyme 1-acyl-sn-glycerol-3-phosphate acyltransferase converts LPA into phosphatidic acid (1,2-diacyl-sn-glycerol 3-phosphate) by esterifying an acyl-group to the sn-2 position of the glycerol backbone. Next, magnesium-dependent phosphatidate phosphatase catalyzes the conversion of phosphatidic acid into diacylglycerol. Last, the enzyme diacylglycerol O-acyltransferase synthesizes triacylglycerol from diacylglycerol and a fatty acyl-CoA.

Reactions
1. NADH + Dihydroxyacetone phosphate + Hydrogen Ion => NAD + Glycerol 3-phosphate; catalyst: Glycerol-3-phosphate dehydrogenase [NAD(+)], cytoplasmic (GPD1)
2. Heneicosanoyl-CoA + Glycerol 3-phosphate => Coenzyme A + LPA(21:0/0:0); catalyst: Glycerol-3-phosphate acyltransferase 1, mitochondrial (GPAM)
3. LPA(21:0/0:0) + Pentadecanoyl-CoA => Coenzyme A + PA(21:0/15:0); catalyst: 1-acyl-sn-glycerol-3-phosphate acyltransferase alpha (AGPAT1)
4. Water + PA(21:0/15:0) => DG(21:0/15:0/0:0) + Phosphate; catalyst: Phosphatidate phosphatase LPIN1 (LPIN1)
5. Isotetracosanoyl-CoA + DG(21:0/15:0/0:0) => Coenzyme A + TG(21:0/15:0/i-24:0); catalyst: Diacylglycerol O-acyltransferase 1 (DGAT1)

Linked pathways
Glycolysis via Dihydroxyacetone phosphate

Proteins
Glycerol-3-phosphate acyltransferase 1, mitochondrial (GPAM, Q9HCL2); Glycerol-3-phosphate dehydrogenase [NAD(+)], cytoplasmic (GPD1, P21695); 1-acyl-sn-glycerol-3-phosphate acyltransferase alpha (AGPAT1, Q99943); Diacylglycerol O-acyltransferase 1 (DGAT1, O75907); Phosphatidate phosphatase LPIN1 (LPIN1, Q14693)

Metabolites
Coenzyme A; DG(21:0/15:0/0:0); Dihydroxyacetone phosphate; Glycerol 3-phosphate; Heneicosanoyl-CoA; Hydrogen Ion; Isotetracosanoyl-CoA; LPA(21:0/0:0); NAD; NADH; PA(21:0/15:0); Pentadecanoyl-CoA; Phosphate; TG(21:0/15:0/i-24:0); Water

References
PMID 18238778, PMID 21873652, PMID 16214399, PMID 8944226, PMID 24549054, PMID 7772607, PMID 14702039, PMID 17974005

Pathway: De Novo Triacylglycerol Biosynthesis TG(21:0/15:0/i-24:0) (SMP0035381, PW036283)